A KEGG organism pathway
Organism: Pelagibacterium flavum (Prokaryotes > Bacteria > Alphaproteobacteria > Pelagibacterium)
Genes are placed on KEGG's reference pathway by orthology. The organism may not use every step.

## Reactions
Catechol => 2-Hydroxymuconate semialdehyde. Catechol + Oxygen <=> 2-Hydroxymuconate semialdehyde (R00816, EC 1.13.11.2). Catalysed by catechol 2,3-dioxygenase: OF122_03775.
4-Methylcatechol => 2-Hydroxy-5-methyl-cis,cis-muconic semialdehyde. 4-Methylcatechol + Oxygen <=> 2-Hydroxy-5-methyl-cis,cis-muconic semialdehyde (R05295, EC 1.13.11.2). Catalysed by catechol 2,3-dioxygenase: OF122_03775.
2-Oxo-2,3-dihydrofuran-5-acetate => 3-Oxoadipate. 2-Oxo-2,3-dihydrofuran-5-acetate + H2O <=> 3-Oxoadipate (R02991, EC 3.1.1.24). Catalysed by 3-oxoadipate enol-lactonase: pcaD (OF122_09125), pcaD (OF122_15360).
3,4-Dihydroxybenzoate => 3-Carboxy-cis,cis-muconate. 3,4-Dihydroxybenzoate + Oxygen <=> 3-Carboxy-cis,cis-muconate (R01631, EC 1.13.11.3). Catalysed by protocatechuate 3,4-dioxygenase, alpha subunit: pcaG (OF122_09140); protocatechuate 3,4-dioxygenase, beta subunit: pcaH (OF122_09135).
3-Carboxy-cis,cis-muconate => 2-Carboxy-2,5-dihydro-5-oxofuran-2-acetate. 2-Carboxy-2,5-dihydro-5-oxofuran-2-acetate <=> 3-Carboxy-cis,cis-muconate (R03307, EC 5.5.1.2). Catalysed by 3-carboxy-cis,cis-muconate cycloisomerase: OF122_09145.
2-Carboxy-2,5-dihydro-5-oxofuran-2-acetate => 2-Oxo-2,3-dihydrofuran-5-acetate. 2-Carboxy-2,5-dihydro-5-oxofuran-2-acetate <=> 2-Oxo-2,3-dihydrofuran-5-acetate + CO2 (R03470, EC 4.1.1.44). Catalysed by 4-carboxymuconolactone decarboxylase: OF122_00050, pcaC (OF122_09130).
4-Hydroxybenzoate => 3,4-Dihydroxybenzoate. 4-Hydroxybenzoate + Oxygen + NADPH + H+ <=> 3,4-Dihydroxybenzoate + NADP+ + H2O (R01298, EC 1.14.13.2). Catalysed by p-hydroxybenzoate 3-monooxygenase: pobA (OF122_09110).
2,3-Dihydroxytoluene => 2-Hydroxy-6-keto-2,4-heptadienoate. 2,3-Dihydroxytoluene + Oxygen <=> 2-Hydroxy-6-keto-2,4-heptadienoate (R04089, EC 1.13.11.2). Catalysed by catechol 2,3-dioxygenase: OF122_03775.
Phenol => 4-Hydroxybenzoate. 4-Hydroxybenzoate <=> Phenol + CO2 (R01238, EC 4.1.1.61). Catalysed by flavin prenyltransferase: OF122_14110.
4-Hydroxyphenylacetate => 3,4-Dihydroxyphenylacetate. 4-Hydroxyphenylacetate + Oxygen + NADH + H+ <=> 3,4-Dihydroxyphenylacetate + NAD+ + H2O (R02698, EC 1.14.14.9). Catalysed by 4-hydroxyphenylacetate 3-monooxygenase: OF122_01845.
3-Vinylcatechol => 2-Hydroxy-6-oxoocta-2,4,7-trienoate. 3-Vinylcatechol + Oxygen <=> 2-Hydroxy-6-oxoocta-2,4,7-trienoate (R05404, EC 1.13.11.2). Catalysed by catechol 2,3-dioxygenase: OF122_03775.
1-Hydroxymethylnaphthalene => 1-Naphthaldehyde. 1-Hydroxymethylnaphthalene + NAD+ <=> 1-Naphthaldehyde + NADH + H+ (R06917, EC 1.1.1.1). Catalysed by S-(hydroxymethyl)glutathione dehydrogenase / alcohol dehydrogenase: OF122_08910.
(2-Naphthyl)methanol => 2-Naphthaldehyde. (2-Naphthyl)methanol + NAD+ <=> 2-Naphthaldehyde + NADH + H+ (R06927, EC 1.1.1.1). Catalysed by S-(hydroxymethyl)glutathione dehydrogenase / alcohol dehydrogenase: OF122_08910.

This pathway is Degradation of aromatic compounds - Pelagibacterium flavum.
KEGG pathway pem01220
Class: Pathway map

Microorganisms are known to be capable of degrading diverse chemical substances including man-made chemicals in the environment that are mostly aromatic compounds. This diagram illustrates combination patterns of reaction modules for biodegradation of aromatic compounds, consisting of three main types of ring dihydroxylation modules, followed by meta- or ortho-cleavage modules, together with an optional preprocessing module for converting methyl group to carboxyl group on the aromatic ring.
